Cardiolipin Biosynthesis CL(a-13:0/i-17:0/a-21:0/i-13:0) (SMP0046947, PW047853)

Organism: Homo sapiens
Category: Disease

Summary
Cardiolipin (CL) is an important component of the inner mitochondrial membrane where it constitutes about 20% of the total lipid composition. It is essential for the optimal function of numerous enzymes that are involved in mitochondrial energy metabolism. (Wikipedia) Cardiolipin biosynthesis occurs mainly in the mitochondria, but there also exists an alternative synthesis route for CDP-diacylglycerol that takes place in the endoplasmic reticulum. This second route may supplement this pathway. All membrane-localized enzymes are coloured dark green in the image. First, dihydroxyacetone phosphate (or glycerone phosphate) from glycolysis is used by the cytosolic enzyme glycerol-3-phosphate dehydrogenase [NAD(+)] to synthesize sn-glycerol 3-phosphate. Second, the mitochondrial outer membrane enzyme glycerol-3-phosphate acyltransferase esterifies an acyl-group to the sn-1 position of sn-glycerol 3-phosphate to form 1-acyl-sn-glycerol 3-phosphate (lysophosphatidic acid or LPA). Third, the enzyme 1-acyl-sn-glycerol-3-phosphate acyltransferase converts LPA into phosphatidic acid (PA or 1,2-diacyl-sn-glycerol 3-phosphate) by esterifying an acyl-group to the sn-2 position of the glycerol backbone. PA is then transferred to the inner mitochondrial membrane to continue cardiolipin synthesis. Fourth, magnesium-dependent phosphatidate cytidylyltransferase catalyzes the conversion of PA into CDP-diacylglycerol. Fifth, CDP-diacylglycerol--glycerol-3-phosphate 3-phosphatidyltransferase synthesizes phosphatidylglycerophosphate (PGP). Sixth, phosphatidylglycerophosphatase and protein-tyrosine phosphatase dephosphorylates PGP to form phosphatidylglycerol (PG). Last, cardiolipin synthase catalyzes the synthesis of cardiolipin by transferring a phosphatidyl group from a second CDP-diacylglycerol to PG. It requires a divalent metal cation cofactor. Newly synthesized cardiolipins undergo remodeling, a process carried out by the enzyme tafazzin. A mutated tafazzin gene disrupts this post-synthetic remodeling and causes Barth syndrome (BTHS), an X-linked human disease (PMID: 16973164). BTHS patients seem to lack acyl specificity and consequently, many potential cardiolipin species can exist (PMID: 16226238).

Steps
1. NADH + Dihydroxyacetone phosphate + Hydrogen Ion => NAD + Glycerol 3-phosphate; catalyst: Glycerol-3-phosphate dehydrogenase [NAD(+)], cytoplasmic (GPD1)
2. Anteisotridecanoyl-CoA + Glycerol 3-phosphate => Coenzyme A + LPA(a-13:0/0:0); catalyst: Glycerol-3-phosphate acyltransferase 1, mitochondrial (GPAM)
3. Isoheptadecanoyl-CoA + LPA(a-13:0/0:0) => Coenzyme A + PA(a-13:0/i-17:0); catalyst: 1-acyl-sn-glycerol-3-phosphate acyltransferase epsilon (AGPAT5)
4. Cytidine triphosphate + PA(a-13:0/i-17:0) => CDP-DG(a-13:0/i-17:0) + Pyrophosphate; catalyst: Phosphatidate cytidylyltransferase 2 (CDS2); EC 2.7.7.41
5. CDP-DG(a-13:0/i-17:0) + Glycerol 3-phosphate => Cytidine monophosphate + PGP(a-13:0/i-17:0); catalyst: CDP-diacylglycerol--glycerol-3-phosphate 3-phosphatidyltransferase, mitochondrial (PGS1); EC 2.7.8.5
6. Water + PGP(a-13:0/i-17:0) => Phosphate + PG(a-13:0/i-17:0); catalyst: Phosphatidylglycerophosphatase and protein-tyrosine phosphatase 1 (PTPMT1)
7. CDP-DG(a-21:0/i-13:0) + PG(a-13:0/i-17:0) => Cytidine monophosphate + CL(a-13:0/i-17:0/a-21:0/i-13:0); catalyst: Cardiolipin synthase (CRLS1)

Linked pathways
Glycolysis via Dihydroxyacetone phosphate

Proteins
Phosphatidate cytidylyltransferase 2 (CDS2, O95674); Cardiolipin synthase (CRLS1, Q9UJA2); CDP-diacylglycerol--glycerol-3-phosphate 3-phosphatidyltransferase, mitochondrial (PGS1, Q32NB8); Glycerol-3-phosphate acyltransferase 1, mitochondrial (GPAM, Q9HCL2); Glycerol-3-phosphate dehydrogenase [NAD(+)], cytoplasmic (GPD1, P21695); Phosphatidylglycerophosphatase and protein-tyrosine phosphatase 1 (PTPMT1, Q8WUK0); 1-acyl-sn-glycerol-3-phosphate acyltransferase epsilon (AGPAT5, Q9NUQ2)

Metabolites
Anteisotridecanoyl-CoA; CDP-DG(a-13:0/i-17:0); CDP-DG(a-21:0/i-13:0); CL(a-13:0/i-17:0/a-21:0/i-13:0); Coenzyme A; Cytidine monophosphate; Cytidine triphosphate; Dihydroxyacetone phosphate; Glycerol 3-phosphate; Hydrogen Ion; Isoheptadecanoyl-CoA; LPA(a-13:0/0:0); NAD; NADH; PA(a-13:0/i-17:0); PG(a-13:0/i-17:0); PGP(a-13:0/i-17:0); Phosphate; Pyrophosphate; Water

References
PMID 16678169, PMID 21173190, PMID 22409430, PMID 18238778, PMID 16460752, PMID 24549054, PMID 7772607, PMID 14702039, PMID 17974005